A KEGG organism pathway
Organism: Heyndrickxia coagulans DSM 1 = ATCC 7050 (Prokaryotes > Bacteria > Bacilli > Heyndrickxia)
Derived from the reference map by orthology, which does not show that the pathway is active here.

[Reaction sequence 1 (genes listed for only part of it)]
Step 1: D-Ribulose 5-phosphate <=> D-Arabinose 5-phosphate. D-Arabinose 5-phosphate <=> D-Ribulose 5-phosphate (R01530, EC 5.3.1.13). Catalysed by arabinose-5-phosphate isomerase: BF29_3009.
Step 2: D-Arabinose 5-phosphate => 3-Deoxy-D-manno-octulosonate 8-phosphate. 3-Deoxy-D-manno-octulosonate 8-phosphate + Orthophosphate <=> Phosphoenolpyruvate + D-Arabinose 5-phosphate + H2O (R03254, EC 2.5.1.55). Catalysed by 2-dehydro-3-deoxyphosphooctonate aldolase (KDO 8-P synthase): kdsA (BF29_3008).
Step 3: 3-Deoxy-D-manno-octulosonate 8-phosphate => 3-Deoxy-D-manno-octulosonate. Reaction R03350. No gene is listed for this step.
Step 4: 3-Deoxy-D-manno-octulosonate => CMP-3-deoxy-D-manno-octulosonate. Reaction R03351. No gene is listed for this step.

[Further reactions]
* D-Glucose 1-phosphate <=> UDP-glucose. UTP + D-Glucose 1-phosphate <=> Diphosphate + UDP-glucose (R00289, EC 2.7.7.9). Catalysed by UTP--glucose-1-phosphate uridylyltransferase: galU (BF29_2849), galU (BF29_3067).
* N-Acetyl-alpha-D-glucosamine 1-phosphate => UDP-N-acetyl-alpha-D-glucosamine. UTP + N-Acetyl-alpha-D-glucosamine 1-phosphate <=> Diphosphate + UDP-N-acetyl-alpha-D-glucosamine (R00416, EC 2.7.7.23). Catalysed by bifunctional UDP-N-acetylglucosamine pyrophosphorylase / glucosamine-1-phosphate N-acetyltransferase: glmU (BF29_2312).

The pathway described above: O-Antigen nucleotide sugar biosynthesis - Heyndrickxia coagulans DSM 1 = ATCC 7050
KEGG pathway bcoa00541
Class: Metabolism > Glycan biosynthesis and metabolism
